One subsystem of GCA_029023865.1 (dienerlab/2026_strain_course), a genome-scale metabolic model of an organism or community that the file does not name: 3 reactions and 3 genes.

- NAD + 2-phenylethanol ⇌ H+ + NADH + alpha-Tolualdehyde in the cytosol. Phenylethylalcohol:NAD+ oxidoreductase (EC 1.1.1.1), encoded by CP118969_1_2380 or CP118969_1_583.
- D-Citramalate ⇌ H2O + Citraconate in the cytosol. (R)-2-Methylmalate hydro-lyase (EC 4.2.1.35), encoded by CP118969_1_1218.
- NAD + Tyrosol ⇌ H+ + NADH + 4-Hydroxyphenylacetaldehyde in the cytosol. 4-Hydroxyphenylethanol:NAD+ oxidoreductase (EC 1.1.1.1), encoded by CP118969_1_2380 or CP118969_1_583.

Subsystem: 2,5-xylenol and 3,5-xylenol degradation